Cardiolipin Biosynthesis CL(20:4(5Z,8Z,11Z,14Z)/18:1(11Z)/22:6(4Z,7Z,10Z,13Z,16Z,19Z)/22:6(4Z,7Z,10Z,13Z,16Z,19Z)) (SMP0029656, PW030533)

Organism: Homo sapiens
Category: Metabolite Pathway / Metabolic

Description:
Cardiolipin (CL) is an important component of the inner mitochondrial membrane where it constitutes about 20% of the total lipid composition. It is essential for the optimal function of numerous enzymes that are involved in mitochondrial energy metabolism. (Wikipedia) Cardiolipin biosynthesis occurs mainly in the mitochondria, but there also exists an alternative synthesis route for CDP-diacylglycerol that takes place in the endoplasmic reticulum. This second route may supplement this pathway. All membrane-localized enzymes are coloured dark green in the image. First, dihydroxyacetone phosphate (or glycerone phosphate) from glycolysis is used by the cytosolic enzyme glycerol-3-phosphate dehydrogenase [NAD(+)] to synthesize sn-glycerol 3-phosphate. Second, the mitochondrial outer membrane enzyme glycerol-3-phosphate acyltransferase esterifies an acyl-group to the sn-1 position of sn-glycerol 3-phosphate to form 1-acyl-sn-glycerol 3-phosphate (lysophosphatidic acid or LPA). Third, the enzyme 1-acyl-sn-glycerol-3-phosphate acyltransferase converts LPA into phosphatidic acid (PA or 1,2-diacyl-sn-glycerol 3-phosphate) by esterifying an acyl-group to the sn-2 position of the glycerol backbone. PA is then transferred to the inner mitochondrial membrane to continue cardiolipin synthesis. Fourth, magnesium-dependent phosphatidate cytidylyltransferase catalyzes the conversion of PA into CDP-diacylglycerol. Fifth, CDP-diacylglycerol--glycerol-3-phosphate 3-phosphatidyltransferase synthesizes phosphatidylglycerophosphate (PGP). Sixth, phosphatidylglycerophosphatase and protein-tyrosine phosphatase dephosphorylates PGP to form phosphatidylglycerol (PG). Last, cardiolipin synthase catalyzes the synthesis of cardiolipin by transferring a phosphatidyl group from a second CDP-diacylglycerol to PG. It requires a divalent metal cation cofactor.

Reactions:
1. NADH + Dihydroxyacetone phosphate + Hydrogen Ion => NAD + Glycerol 3-phosphate; enzyme: Glycerol-3-phosphate dehydrogenase [NAD(+)], cytoplasmic (GPD1)
2. Arachidonyl-CoA + Glycerol 3-phosphate => Coenzyme A + LPA(20:4(5Z,8Z,11Z,14Z)/0:0); enzyme: Glycerol-3-phosphate acyltransferase 1, mitochondrial (GPAM)
3. LPA(20:4(5Z,8Z,11Z,14Z)/0:0) + cis-Vaccenoyl-CoA => Coenzyme A + PA(20:4(5Z,8Z,11Z,14Z)/18:1(11Z)); enzyme: 1-acyl-sn-glycerol-3-phosphate acyltransferase epsilon (AGPAT5)
4. Cytidine triphosphate + PA(20:4(5Z,8Z,11Z,14Z)/18:1(11Z)) => CDP-DG(20:4(5Z,8Z,11Z,14Z)/18:1(11Z)) + Pyrophosphate; enzyme: Phosphatidate cytidylyltransferase 2 (CDS2); EC 2.7.7.41
5. CDP-DG(20:4(5Z,8Z,11Z,14Z)/18:1(11Z)) + Glycerol 3-phosphate => Cytidine monophosphate + PGP(20:4(5Z,8Z,11Z,14Z)/18:1(11Z)); enzyme: CDP-diacylglycerol--glycerol-3-phosphate 3-phosphatidyltransferase, mitochondrial (PGS1); EC 2.7.8.5
6. Water + PGP(20:4(5Z,8Z,11Z,14Z)/18:1(11Z)) => Phosphate + PG(20:4(5Z,8Z,11Z,14Z)/18:1(11Z)); enzyme: Phosphatidylglycerophosphatase and protein-tyrosine phosphatase 1 (PTPMT1)
7. CDP-DG(22:6(4Z,7Z,10Z,13Z,16Z,19Z)/22:6(4Z,7Z,10Z,13Z,16Z,19Z)) + PG(20:4(5Z,8Z,11Z,14Z)/18:1(11Z)) => Cytidine monophosphate + CL(20:4(5Z,8Z,11Z,14Z)/18:1(11Z)/22:6(4Z,7Z,10Z,13Z,16Z,19Z)/22:6(4Z,7Z,10Z,13Z,16Z,19Z)); enzyme: Cardiolipin synthase (CRLS1)

Linked pathways:
Glycolysis via Dihydroxyacetone phosphate

Proteins:
Phosphatidate cytidylyltransferase 2 (CDS2, O95674); Cardiolipin synthase (CRLS1, Q9UJA2); CDP-diacylglycerol--glycerol-3-phosphate 3-phosphatidyltransferase, mitochondrial (PGS1, Q32NB8); Glycerol-3-phosphate acyltransferase 1, mitochondrial (GPAM, Q9HCL2); Glycerol-3-phosphate dehydrogenase [NAD(+)], cytoplasmic (GPD1, P21695); Phosphatidylglycerophosphatase and protein-tyrosine phosphatase 1 (PTPMT1, Q8WUK0); 1-acyl-sn-glycerol-3-phosphate acyltransferase epsilon (AGPAT5, Q9NUQ2)

Metabolites:
Arachidonyl-CoA; CDP-DG(20:4(5Z,8Z,11Z,14Z)/18:1(11Z)); CDP-DG(22:6(4Z,7Z,10Z,13Z,16Z,19Z)/22:6(4Z,7Z,10Z,13Z,16Z,19Z)); CL(20:4(5Z,8Z,11Z,14Z)/18:1(11Z)/22:6(4Z,7Z,10Z,13Z,16Z,19Z)/22:6(4Z,7Z,10Z,13Z,16Z,19Z)); Coenzyme A; Cytidine monophosphate; Cytidine triphosphate; Dihydroxyacetone phosphate; Glycerol 3-phosphate; Hydrogen Ion; LPA(20:4(5Z,8Z,11Z,14Z)/0:0); NAD; NADH; PA(20:4(5Z,8Z,11Z,14Z)/18:1(11Z)); PG(20:4(5Z,8Z,11Z,14Z)/18:1(11Z)); PGP(20:4(5Z,8Z,11Z,14Z)/18:1(11Z)); Phosphate; Pyrophosphate; Water; cis-Vaccenoyl-CoA

References:
PMID 16678169, PMID 21173190, PMID 22409430, PMID 18238778, PMID 16460752, PMID 24549054, PMID 7772607, PMID 14702039, PMID 17974005